KBase model GCF_000008745.1: Pentose phosphate pathway
Organism: Chlamydia pneumoniae CWL029
9 reactions and 7 genes.
The model file names no subsystems; reactions are grouped by the subsystem or pathway that their identifiers have in BiGG, VMH, KEGG or MetaCyc, so a group may be only a fragment of its pathway.

1. sedoheptulose-7-phosphate:D-glyceraldehyde-3-phosphate glyceronetransferase, EC 2.2.1.2
   Glyceraldehyde3-phosphate + Sedoheptulose7-phosphate <=> D-fructose-6-phosphate + D-Erythrose4-phosphate  (cytosol)
   Genes: CPn0083

2. Sedoheptulose-7-phosphate:D-glyceraldehyde-3-phosphate glycolaldehyde transferase, EC 2.2.1.1
   Glyceraldehyde3-phosphate + Sedoheptulose7-phosphate <=> ribose-5-phosphate + D-Xylulose5-phosphate  (cytosol)
   Genes: CPn0893

3. D-ribose-5-phosphate aldose-ketose-isomerase, EC 5.3.1.6
   ribose-5-phosphate <=> D-Ribulose5-phosphate  (cytosol)
   Genes: CPn0141

4. D-Ribulose-5-phosphate 3-epimerase, EC 5.1.3.1
   D-Ribulose5-phosphate <=> D-Xylulose5-phosphate  (cytosol)
   Genes: CPn0185

5. ATP:D-ribose 5-phosphotransferase, EC 2.7.1.15
   ADP + H+ + ribose-5-phosphate => ATP + D-Ribose  (cytosol)

6. ATP:D-ribose-5-phosphate diphosphotransferase, EC 2.7.6.1
   ATP + ribose-5-phosphate => AMP + H+ + PRPP  (cytosol)

7. beta-D-Glucose-6-phosphate:NADP+ 1-oxoreductase, EC 1.1.1.49
   NADP + beta-D-Glucose 6-phosphate <=> NADPH + H+ + 6-phospho-D-glucono-1-5-lactone  (cytosol)
   Genes: CPn0238

8. 6-Phospho-D-glucono-1,5-lactone lactonohydrolase, EC 3.1.1.31
   H2O + 6-phospho-D-glucono-1-5-lactone => H+ + 6-Phospho-D-gluconate  (cytosol)
   Genes: CPn0239

9. 6-Phospho-D-gluconate:NADP+ 2-oxidoreductase (decarboxylating), EC 1.1.1.351, 1.1.1.44
   NADP + 6-Phospho-D-gluconate => NADPH + CO2 + D-Ribulose5-phosphate  (cytosol)
   Genes: CPn0360

Genes: CPn0141, CPn0185, CPn0239, CPn0083, CPn0360, CPn0893, CPn0238